De Novo Triacylglycerol Biosynthesis TG(i-21:0/i-12:0/i-13:0) (SMP0107716, PW108757)

Organism: Rattus norvegicus
Category: Metabolic

Description
A triglyceride (TG, triacylglycerol, TAG, or triacylglyceride) is an ester derived from glycerol and three fatty acids. Triglycerides are the main constituents of body fat in humans and other animals, as well as vegetable fat. They are also present in the blood to enable the bidirectional transference of adipose fat and blood glucose from the liver, and are a major component of human skin oils (Wikipedia). De novo biosynthesis of triglycerides is also known as the phosphatidic acid pathway, and it is mainly associated with the liver and adipose tissue. All membrane-localized enzymes are coloured dark green in the image. First, dihydroxyacetone phosphate (or glycerone phosphate) from glycolysis is used by the cytosolic enzyme glycerol-3-phosphate dehydrogenase [NAD(+)] to synthesize sn-glycerol 3-phosphate. Second, the mitochondrial outer membrane enzyme glycerol-3-phosphate acyltransferase esterifies an acyl-group to the sn-1 position of sn-glycerol 3-phosphate to form 1-acyl-sn-glycerol 3-phosphate (lysophosphatidic acid or LPA). The next three steps are localized to the endoplasmic reticulum membrane. The enzyme 1-acyl-sn-glycerol-3-phosphate acyltransferase converts LPA into phosphatidic acid (1,2-diacyl-sn-glycerol 3-phosphate) by esterifying an acyl-group to the sn-2 position of the glycerol backbone. Next, magnesium-dependent phosphatidate phosphatase catalyzes the conversion of phosphatidic acid into diacylglycerol. Last, the enzyme diacylglycerol O-acyltransferase synthesizes triacylglycerol from diacylglycerol and a fatty acyl-CoA.

Proteins
Glycerol-3-phosphate dehydrogenase [NAD(+)] (Gpd1l, D3ZAP9); Glycerol-3-phosphate acyltransferase 2, mitochondrial (Gpat2, D3ZI76); 1-acylglycerol-3-phosphate O-acyltransferase 1; Lipin 2; Diacylglycerol O-acyltransferase 1 (Dgat1, Q9ERM3)

Metabolites
Coenzyme A; DG(i-21:0/i-12:0/0:0); Dihydroxyacetone phosphate; Glycerol 3-phosphate; Hydrogen Ion; Isododecanoyl-CoA; Isoheneicosanoyl-CoA; Isotridecanoyl-CoA; LPA(i-21:0/0:0); NAD; NADH; PA(i-21:0/i-12:0); Phosphate; TG(i-21:0/i-12:0/i-13:0); Water

Steps
1. NADH + Dihydroxyacetone phosphate + Hydrogen Ion => NAD + Glycerol 3-phosphate; enzyme: Glycerol-3-phosphate dehydrogenase [NAD(+)], cytoplasmic (Gpd1l)
2. Isoheneicosanoyl-CoA + Glycerol 3-phosphate => Coenzyme A + LPA(i-21:0/0:0); enzyme: Glycerol-3-phosphate acyltransferase 2, mitochondrial (Gpat2)
3. Transport: LPA(i-21:0/0:0) [Mitochondrial Outer Membrane] => LPA(i-21:0/0:0) [Endoplasmic Reticulum Membrane]
4. Isododecanoyl-CoA + LPA(i-21:0/0:0) => Coenzyme A + PA(i-21:0/i-12:0); enzyme: 1-acylglycerol-3-phosphate O-acyltransferase 1
5. Water + PA(i-21:0/i-12:0) => DG(i-21:0/i-12:0/0:0) + Phosphate; enzyme: Lipin 2
6. DG(i-21:0/i-12:0/0:0) + Isotridecanoyl-CoA => Coenzyme A + TG(i-21:0/i-12:0/i-13:0); enzyme: Diacylglycerol O-acyltransferase (Dgat1)

Linked pathways
Glycolysis via Dihydroxyacetone phosphate